KBase model GCF_000521565.1: Pentose phosphate pathway
Organism: Buchnera aphidicola str. G002 (Myzus persicae)
10 reactions and 9 genes.
The model file names no subsystems; reactions are grouped by the subsystem or pathway that their identifiers have in BiGG, VMH, KEGG or MetaCyc, so a group may be only a fragment of its pathway.

1. sedoheptulose-7-phosphate:D-glyceraldehyde-3-phosphate glyceronetransferase, EC 2.2.1.2
   Glyceraldehyde3-phosphate + Sedoheptulose7-phosphate <=> D-fructose-6-phosphate + D-Erythrose4-phosphate  (cytosol)
   Genes: BUMPG002_RS00465
   KEGG R08575

2. 2-Deoxy-D-ribose 1-phosphate 1,5-phosphomutase, EC 5.4.2.7
   deoxyribose-1-phosphate <=> deoxyribose-5-phosphate  (cytosol)
   Genes: BUMPG002_RS02760
   KEGG R02749

3. Sedoheptulose-7-phosphate:D-glyceraldehyde-3-phosphate glycolaldehyde transferase, EC 2.2.1.1
   Glyceraldehyde3-phosphate + Sedoheptulose7-phosphate <=> ribose-5-phosphate + D-Xylulose5-phosphate  (cytosol)
   Genes: BUMPG002_RS00470
   KEGG R01641

4. D-ribose-5-phosphate aldose-ketose-isomerase, EC 5.3.1.6
   ribose-5-phosphate <=> D-Ribulose5-phosphate  (cytosol)
   Genes: BUMPG002_RS02085
   KEGG R01056

5. D-Ribulose-5-phosphate 3-epimerase, EC 5.1.3.1
   D-Ribulose5-phosphate <=> D-Xylulose5-phosphate  (cytosol)
   Genes: BUMPG002_RS02735
   KEGG R01529

6. ATP:D-ribose-5-phosphate diphosphotransferase, EC 2.7.6.1
   ATP + ribose-5-phosphate <=> AMP + H+ + PRPP  (cytosol)
   Genes: BUMPG002_RS00855
   KEGG R01049

7. D-Ribose 1,5-phosphomutase, EC 5.4.2.2, 5.4.2.7
   Ribose 1-phosphate <=> ribose-5-phosphate  (cytosol)
   Genes: BUMPG002_RS02760
   KEGG R01057

8. beta-D-Glucose-6-phosphate:NADP+ 1-oxoreductase, EC 1.1.1.49
   NADP + beta-D-Glucose 6-phosphate <=> NADPH + H+ + 6-phospho-D-glucono-1-5-lactone  (cytosol)
   Genes: BUMPG002_RS01640
   KEGG R02736

9. 6-Phospho-D-glucono-1,5-lactone lactonohydrolase, EC 3.1.1.31
   H2O + 6-phospho-D-glucono-1-5-lactone => H+ + 6-Phospho-D-gluconate  (cytosol)
   Genes: BUMPG002_RS01480
   KEGG R02035

10. 6-Phospho-D-gluconate:NADP+ 2-oxidoreductase (decarboxylating), EC 1.1.1.351, 1.1.1.44
   NADP + 6-Phospho-D-gluconate => NADPH + CO2 + D-Ribulose5-phosphate  (cytosol)
   Genes: BUMPG002_RS00535
   KEGG R01528

Genes: BUMPG002_RS02085, BUMPG002_RS02735, BUMPG002_RS01480, BUMPG002_RS00465, BUMPG002_RS02760, BUMPG002_RS00855, BUMPG002_RS00535, BUMPG002_RS00470, BUMPG002_RS01640